AGORA2 Escherichia coli FDA505: Phenylalanine metabolism
Organism: Escherichia coli FDA505
33 reactions and 36 genes.

- 3-hydroxycinnamic acid + H+ + NADH + O2 => 2,3-dihydroxicinnamic acid + H2O + NAD+ in the cytosol. 3-hydroxycinnamate hydroxylase (EC 1.14.13.-), encoded by ECFDA505_RS22710.
- 2,3-dihydroxicinnamic acid + O2 => H+ + 2-hydroxy-6-ketononatrienedioate in the cytosol. 2,3-dihydroxycinnamate 1,2-dioxygenase (EC 1.13.11.16), encoded by ECFDA505_RS22705.
- H2O + 2-hydroxy-6-ketononatrienedioate => Fumarate + H+ + 2-Oxopent-4-enoate in the cytosol. 2-hydroxy-6-ketononotrienedioate hydrolase (EC 3.7.1.14), encoded by ECFDA505_RS22700.
- H2O + 2-Oxopent-4-enoate => 4-Hydroxy-2-oxopentanoate in the cytosol. 2-oxopent-4-enoate hydratase (EC 4.2.1.80), encoded by ECFDA505_RS22695 or WP_000160723.1.
- 4-Hydroxy-2-oxopentanoate => Acetaldehyde + Pyruvate in the cytosol. 4-hydroxy-2-oxopentanoate aldolase (EC 4.1.3.39), encoded by (ECFDA505_RS22685 or WP_001013510.1) or (ECFDA505_RS22685 or WP_001013510.1).
- 3-(3-hydroxy-phenyl)propionate + H+ + NADH + O2 => 3-(2,3-Dihydroxyphenyl)propanoate + H2O + NAD+ in the cytosol. 3-(3-hydroxy-phenyl)propionate hydroxylase (EC 1.14.13.-), encoded by ECFDA505_RS22710.
- 3-(2,3-Dihydroxyphenyl)propanoate + O2 => H+ + 2-Hydroxy-6-oxonona-2,4-diene-1,9-dioate in the cytosol. 2,3-dihydroxypheylpropionate 1,2-dioxygenase (EC 1.13.11.16), encoded by ECFDA505_RS22705.
- H2O + 2-Hydroxy-6-oxonona-2,4-diene-1,9-dioate => H+ + 2-Oxopent-4-enoate + Succinate in the cytosol. 2-hydroxy-6-ketonona-2,4-dienedioic acid hydrolase (EC 3.7.1.-), encoded by ECFDA505_RS22700.
- D-Erythrose 4-phosphate + H2O + Phosphoenolpyruvate => 2-Dehydro-3-deoxy-D-arabino-heptonate 7-phosphate + phosphate in the cytosol. 3-deoxy-D-arabino-heptulosonate 7-phosphate synthetase (EC 4.1.2.15), encoded by unknown gene and (ECFDA505_RS09205 or ECFDA505_RS20795 or ECFDA505_RS14070) and unknown gene.
- 2-Dehydro-3-deoxy-D-arabino-heptonate 7-phosphate => 3-Dehydroquinate + phosphate in the cytosol. 3-dehydroquinate synthase (EC 4.2.3.4), encoded by WP_000439863.1 or ECFDA505_RS05585.
- 3-Dehydroquinate => 3-Dehydroshikimate + H2O in the cytosol. 3-dehydroquinate dehydratase, irreversible (EC 4.2.1.10), encoded by ECFDA505_RS14135.
- 3-Dehydroshikimate + H+ + NADPH <=> NADP+ + Shikimate in the cytosol. shikimate dehydrogenase (EC 1.1.1.25), encoded by ECFDA505_RS06005 or ECFDA505_RS0126780 or WP_000451254.1 or WP_000383479.1.
- NAD+ + Shikimate <=> 3-Dehydroshikimate + H+ + NADH in the cytosol. shikimate:NAD+ 3-oxidoreductase, encoded by WP_000383479.1.
- ATP + Shikimate => ADP + H+ + Shikimate 5-phosphate in the cytosol. shikimate kinase (EC 2.7.1.71), encoded by 1005471.3.4044_1.peg.
- Phosphoenolpyruvate + Shikimate 5-phosphate <=> 5-O-(1-Carboxyvinyl)-3-phosphoshikimate + phosphate in the cytosol. 3-phosphoshikimate 1-carboxyvinyltransferase (EC 2.5.1.19), encoded by 1005471.3.1062_6.peg.
- 5-O-(1-Carboxyvinyl)-3-phosphoshikimate => chorismate + phosphate in the cytosol. chorismate synthase (EC 4.2.3.5), encoded by 1005471.3.2966.peg.
- chorismate => Prephenate in the cytosol. chorismate mutase (EC 5.4.99.5), encoded by 1005471.3.3271_10_13.peg or 1005471.3.3272_10_23.peg.
- L-Arogenate + 2-Oxoglutarate <=> L-glutamate + Prephenate in the cytosol. L-arogenate aminotransferase, encoded by WP_001303670.1 or ECFDA505_RS06940.
- 2-Oxoglutarate + L-phenylalanine <=> L-glutamate + keto-phenylpyruvate in the cytosol. Phenylalanine Transaminase (EC 2.6.1.1, 2.6.1.42, 2.6.1.5, 2.6.1.57, 2.6.1.58, 2.6.1.9), encoded by 1005471.3.1082_16_21.peg or 1005471.3.1082_16_21.peg or 1005471.3.2625_20.peg or 1005471.3.4846_16.peg.
- L-Arogenate + Oxaloacetate <=> L-aspartate + Prephenate in the cytosol. L-arogenate:2-oxoglutarate aminotransferase (EC 2.6.1.57), encoded by 1005471.3.1082_16_21.peg or 1005471.3.1082_16_21.peg or 1005471.3.2625_20.peg or 1005471.3.4846_16.peg.
- H+ + Prephenate => CO2 + H2O + keto-phenylpyruvate in the cytosol. prephenate dehydratase (EC 4.2.1.51), encoded by 1005471.3.3271_10_13.peg.
- NADP+ + Quinate <=> 3-Dehydroquinate + H+ + NADPH in the cytosol. L-quinate:NADP+ 3-oxidoreductase, encoded by WP_000383479.1.
- NAD+ + Quinate <=> 3-Dehydroquinate + H+ + NADH in the cytosol. Quinate:NAD+ 5-oxidoreductase, encoded by WP_000383479.1.
- H+ + Melilotate + NADH + O2 => 3-(2,3-Dihydroxyphenyl)propanoate + H2O + NAD+ in the cytosol. Melilotate 3-monooxygenase (EC 1.14.13.4), encoded by ECFDA505_RS22710.
- ATP + CoA + phenylacetate => AMP + phenylacetyl-CoA(4-) + Diphosphate in the cytosol. Phenylacetate Coenzyme A Ligase (EC 6.2.1.30), no gene assigned.
- H2O + O2 + phenylacetyl-CoA(4-) => cis-dihydrodiol derivative of phenylacetyl-CoA in the cytosol. predicted multicomponent oxygenase/reductase subunit for phenylacetic acid degradation (EC 1.14.13.149), no gene assigned.
- CoA + cis-dihydrodiol derivative of phenylacetyl-CoA + H2O => Acetyl-CoA + 3-hydroxyadipyl-CoA in the cytosol. Beta-ketoadipyl-CoA thiolase (EC 2.3.1.16), no gene assigned.
- H+ + L-phenylalanine => CO2 + 2-phenylethanamine in the cytosol. L-Phenylalanine Carboxy-Lyase (EC 4.1.1.28, 4.1.1.53), encoded by ECFDA505_RS02275 or WP_001005582.1.
- H+ + NADH + O2 + Phenylpropanoate => cis-3-(3-carboxyethyl)-3,5-cyclohexadiene-1,2-diol + NAD+ in the cytosol. Phenylpropanoate Dioxygenase (EC 1.14.12.19), encoded by ECFDA505_RS09485 or ECFDA505_RS09480 or (ECFDA505_RS09465 and ECFDA505_RS09475).
- cis-3-(3-carboxyethyl)-3,5-cyclohexadiene-1,2-diol + NAD+ => 3-(2,3-Dihydroxyphenyl)propanoate + H+ + NADH in the cytosol. 2,3-dihydroxyphenylpropionate dehydrogenase (EC 1.3.1.87), encoded by ECFDA505_RS09470.
- L-phenylalanine <=> trans-Cinnamate + Ammonium in the cytosol. L-Phenylalanine ammonia-lyase, encoded by ECFDA505_RS29500 or WP_001301840.1.
- trans-Cinnamate + H+ + NADH + O2 => cis-3-(3-carboxyethenyl)-3,5-cyclohexadiene-1,2-diol + NAD+ in the cytosol. Cinnamate dioxygenase (EC 1.14.12.19, 1.14.12.-), encoded by ECFDA505_RS09485 or ECFDA505_RS09480.
- cis-3-(3-carboxyethenyl)-3,5-cyclohexadiene-1,2-diol + NAD+ => 2,3-dihydroxicinnamic acid + H+ + NADH in the cytosol. 2,3-dihydroxycinnamate dehydrogenase (EC 1.3.1.87), encoded by ECFDA505_RS09470.